One subsystem of Model Exported from COBRA Toolbox (emilpaulitz/PCM), a genome-scale metabolic model of Arabidopsis thaliana: 7 reactions and 8 genes.

reaction | equation | compartment | EC | gene rule | PMID
galactosylglycerol galactohydrolase | H2O, water + 3-beta-D-Galactosyl-sn-glycerol => Glycerol + D-Galactose | chloroplast | 3.2.1.22 | - | -
D-galactose 1-epimerase; | D-Galactose <=> alpha-D-Galactose | chloroplast | 5.1.3.3 | unknown gene | -
ATP:alpha-D-galactose 1-phosphotransferase | Adenosine 5-triphosphate + H+, proton + alpha-D-Galactose <=> Adenosine 5-diphosphate + alpha-D-Galactose 1-phosphate | chloroplast | 2.7.1.6 | Potri.008G102800 or Potri.010G148100 | -
UDP-glucose:alpha-D-galactose-1-phosphate uridylyltransferase | UDP-Glucose + alpha-D-Galactose 1-phosphate <=> UDP-alpha-D-galactose + 2 H+, proton + Glucose 1-phosphate | chloroplast | 2.7.7.12 | - | -
UTP:alpha-D-galactose-1-phosphate uridylyltransferase | Uridine triphosphate + alpha-D-Galactose 1-phosphate <=> Diphosphate, Pyrophosphate + UDP-alpha-D-galactose + H+, proton | chloroplast | 2.7.7.10, 2.7.7.64 | Potri.002G077400 or Potri.005G183200 or Potri.019G034400 or Potri.006G233200 | -
alpha-D-Glucose 1-phosphate 1,6-phosphomutase | 2 H+, proton + Glucose 1-phosphate <=> alpha-D-Glucose 6-phosphate | chloroplast | 5.4.2.2 | EZV62_005753 or lcl_VAHF01000002.1_prot_TXG70818.1_2675 | -
sucrose glucohydrolase | H2O, water + Sucrose => Glucose + D-Fructose | chloroplast | 3.2.1.10, 3.2.1.20, 3.2.1.26, 3.2.1.48 | - | -

Genes: EZV62_005753, lcl_VAHF01000002.1_prot_TXG70818.1_2675, Potri.008G102800, Potri.010G148100, Potri.002G077400, Potri.005G183200, Potri.019G034400, Potri.006G233200

Subsystem: Galactose metabolism